A KEGG organism pathway
Organism: Aquimarina sp. AD10 (Prokaryotes > Bacteria > Bacteroidota > Aquimarina)
The steps and any description are KEGG's general ones. This genome's genes are matched to them by orthology.
Only part of this genome's gene assignments is listed here.

Reactions:
* L-Glutamate => L-Glutamine. ATP + L-Glutamate + Ammonia <=> ADP + Orthophosphate + L-Glutamine (R00253, EC 6.3.1.2). Catalysed by glutamine synthetase: D1816_23075, D1816_23080.
* L-Glutamine => Ammonia + L-Glutamate. L-Glutamine + H2O <=> L-Glutamate + Ammonia (R00256, EC 6.3.5.5). Catalysed by carbamoyl-phosphate synthase large subunit: D1816_07325; carbamoyl-phosphate synthase small subunit: D1816_22305.
* L-Glutamine => Carbamoyl phosphate. 2 ATP + L-Glutamine + HCO3- + H2O <=> 2 ADP + Orthophosphate + L-Glutamate + Carbamoyl phosphate (R00575, EC 6.3.5.5). Catalysed by carbamoyl-phosphate synthase large subunit: D1816_07325; carbamoyl-phosphate synthase small subunit: D1816_22305.
* L-Glutamine => D-Glucosamine 6-phosphate. L-Glutamine + D-Fructose 6-phosphate <=> L-Glutamate + D-Glucosamine 6-phosphate (R00768, EC 2.6.1.16). Catalysed by glutamine---fructose-6-phosphate transaminase (isomerizing): glmS (D1816_17755).
* (S)-1-Pyrroline-5-carboxylate <=> L-Glutamate. (S)-1-Pyrroline-5-carboxylate + NAD+ + 2 H2O <=> L-Glutamate + NADH + H+ (R00707, EC 1.2.1.88). Catalysed by 1-pyrroline-5-carboxylate dehydrogenase: pruA (D1816_10900).
* (S)-1-Pyrroline-5-carboxylate <=> L-Glutamate. (S)-1-Pyrroline-5-carboxylate + NADP+ + 2 H2O <=> L-Glutamate + NADPH + H+ (R00708, EC 1.2.1.88). Catalysed by 1-pyrroline-5-carboxylate dehydrogenase: pruA.
* L-Alanine => Pyruvate. L-Alanine + Glyoxylate <=> Pyruvate + Glycine (R00369, EC 2.6.1.44). Catalysed by alanine-glyoxylate transaminase / serine-glyoxylate transaminase / serine-pyruvate transaminase: D1816_08990.
* L-Asparagine => L-Aspartate. L-Asparagine + H2O <=> L-Aspartate + Ammonia (R00485, EC 3.5.1.1). Catalysed by L-asparaginase / beta-aspartyl-peptidase: D1816_14550.
* L-Aspartate => N-Carbamoyl-L-aspartate. Carbamoyl phosphate + L-Aspartate <=> Orthophosphate + N-Carbamoyl-L-aspartate (R01397, EC 2.1.3.2). Catalysed by aspartate carbamoyltransferase catalytic subunit: D1816_05290.
* N-(L-Arginino)succinate => Fumarate. N-(L-Arginino)succinate <=> Fumarate + L-Arginine (R01086, EC 4.3.2.1). Catalysed by argininosuccinate lyase: argH (D1816_00555).

This pathway is Alanine, aspartate and glutamate metabolism - Aquimarina sp. AD10.
KEGG pathway aqd00250
Class: Metabolism > Amino acid metabolism
